Chloroalkane and chloroalkene degradation in Acinetobacter baumannii (strain ACICU)
Subsystem of Path2Models BMID000000140255, a genome-scale metabolic model of Acinetobacter baumannii (strain ACICU). It holds 7 reactions and 6 genes.
The model assigns no subsystems; reactions are grouped by the KEGG pathway of their KEGG reaction, so a group may be only a fragment of its pathway. Arrows are two-way because the pipeline did not curate directions.

- H2O + trans-3-Chloroallyl aldehyde <-> 2 H(+) + 3-chloroacrylate in the intracellular. R05237 (EC 1.2.1.3), encoded by ACICU_01364 or ACICU_02298.
- H2O + cis-3-Chloroallyl aldehyde <-> 2 H(+) + cis-3-Chloroacrylic acid in the intracellular. R05238 (EC 1.2.1.3), encoded by ACICU_01364 or ACICU_02298.
- H(+) + NADH(2-) + trans-3-Chloroallyl aldehyde <-> 3-chloroprop-2-en-1-ol + NAD(+) in the intracellular. trans-3-Chloro-2-propene-1-ol:NAD+ oxidoreductase (EC 1.1.1.1), encoded by ACICU_01808 or ACICU_02295 or ACICU_02973.
- H(+) + NADH(2-) + cis-3-Chloroallyl aldehyde <-> cis-3-chloroprop-2-en-1-ol + NAD(+) in the intracellular. cis-3-chloro-2-propene-1-ol:NAD+ oxidoreductase (EC 1.1.1.1), encoded by ACICU_01808 or ACICU_02295 or ACICU_02973.
- 2 H(+) + NADH(2-) + chloroacetate <-> chloroacetaldehyde + H2O + NAD(+) in the intracellular. Chloroacetaldehyde:NAD+ oxidoreductase (EC 1.2.1.-, 1.2.1.3), encoded by ACICU_01364 or ACICU_02298.
- 4 H(+) + 3 Cl(-) + glyoxylate + NAD(+) <-> H(+) + NADH(2-) + trichloroethene + H2O + dioxygen in the intracellular. toluene dioxygenase (EC 1.14.12.11), encoded by ACICU_00912.
- 5 H(+) + 2 formate + 3 Cl(-) + NAD(+) <-> H(+) + NADH(2-) + trichloroethene + 2 H2O + dioxygen in the intracellular. toluene dioxygenase (EC 1.14.12.11), encoded by ACICU_00912.

Genes: ACICU_01808, ACICU_02295, ACICU_02973, ACICU_01364, ACICU_02298, ACICU_00912